Lactobacillus mucosae strain KHPC15 (Tjmoutinho/Lactobacillus): Pentose and glucuronate interconversions
Organism: Limosilactobacillus mucosae
11 reactions and 17 genes.
The model file names no subsystems; reactions are grouped by the subsystem or pathway that their identifiers have in BiGG, VMH, KEGG or MetaCyc, so a group may be only a fragment of its pathway.

1. ATP:D-ribulose 5-phosphotransferase, EC 2.7.1.16, 2.7.1.47
   ATP + D-Ribulose <=> ADP + H+ + D-Ribulose5-phosphate  (cytosol)
   Genes: 97478_._22_._peg_._461 or 97478_._22_._peg_._1629

2. D-xylose aldose-ketose-isomerase, EC 5.3.1.5
   Xylose <=> D-Lyxulose  (cytosol)
   Genes: 97478_._22_._peg_._1724 or (97478_._22_._peg_._449 or 97478_._22_._peg_._456 or 97478_._22_._peg_._465)

3. ATP:D-xylulose 5-phosphotransferase, EC 2.7.1.17
   ATP + D-Lyxulose <=> ADP + H+ + D-Xylulose5-phosphate  (cytosol)
   Genes: 97478_._22_._peg_._1723

4. L-ribulose-5-phosphate 4-epimerase, EC 5.1.3.4
   L-ribulose-5-phosphate <=> D-Xylulose5-phosphate  (cytosol)
   Genes: 97478_._22_._peg_._460

5. UTP:alpha-D-glucose-1-phosphate uridylyltransferase, EC 2.7.7.9
   UTP + Glucose-1-phosphate <=> PPi + UDP-glucose  (cytosol)
   Genes: 97478_._22_._peg_._372

6. 2-Dehydro-3-deoxy-D-gluconate:NAD+ 5-oxidoreductase, EC 1.1.1.125, 1.1.1.127
   NAD + 2-keto-3-deoxygluconate <=> NADH + H+ + 2,5-Diketo-3-deoxy-D-gluconate  (cytosol)
   Genes: 97478_._22_._peg_._1664 or 97478_._22_._peg_._1664

7. L-Arabitol:NADP+ 1-oxidoreductase, EC 1.1.1.21
   NADP + L-Lyxitol <=> NADPH + H+ + L-Arabinose  (cytosol)
   Genes: 97478_._22_._peg_._1133 or 97478_._22_._peg_._1178 or 97478_._22_._peg_._452

8. L-Arabinose aldose-ketose-isomerase, EC 5.3.1.4
   L-Arabinose <=> L-Ribulose  (cytosol)
   Genes: 97478_._22_._peg_._457 or 97478_._22_._peg_._433

9. ATP:L-ribulose 5-phosphotransferase, EC 2.7.1.16
   ATP + L-Ribulose <=> ADP + H+ + L-ribulose-5-phosphate  (cytosol)
   Genes: 97478_._22_._peg_._461

10. L-ribulose-5-phosphate 3-epimerase, EC 5.-.-.-, 5.1.3.1, 5.1.3.22
   L-ribulose-5-phosphate <=> L-Xylulose 5-phosphate  (cytosol)
   Genes: 97478_._22_._peg_._1210

11. L-xylulose 1-phosphate glycolaldehyde-lyase (glycerone-phosphate-forming), EC 4.1.2.19
   L-Xylulose 1-phosphate <=> Glycerone-phosphate + Glycolaldehyde  (cytosol)
   Genes: 97478_._22_._peg_._1145

Genes: 97478_._22_._peg_._1723, 97478_._22_._peg_._460, 97478_._22_._peg_._461, 97478_._22_._peg_._1629, 97478_._22_._peg_._457, 97478_._22_._peg_._433, 97478_._22_._peg_._1724, 97478_._22_._peg_._449, 97478_._22_._peg_._456, 97478_._22_._peg_._465, 97478_._22_._peg_._372, 97478_._22_._peg_._1664, 97478_._22_._peg_._1210, 97478_._22_._peg_._1133, 97478_._22_._peg_._1178, 97478_._22_._peg_._452, 97478_._22_._peg_._1145